One subsystem of Genome-scale model of Yarrowia lipolytica W29 (yhong075-sketch/iyali26_gem), a genome-scale metabolic model of Yarrowia lipolytica: 4 reactions and 3 genes.

1. GDP-mannose antiport
   GDP-alpha-D-mannose [cytoplasm] + GMP [Golgi apparatus] => GMP [cytoplasm] + GDP-alpha-D-mannose [Golgi apparatus]
   Genes: COBRAProtein767

2. 1D-myo-inositol 1-phosphate transport
   1D-myo-inositol 1-phosphate [cytoplasm] <=> 1D-myo-inositol 1-phosphate [Golgi apparatus]

3. phosphatidylcholine transport
   phosphatidylcholine [Golgi apparatus] <=> phosphatidylcholine [cytoplasm]
   Genes: YALI1_E05004g

4. UDP-D-galactose transport
   UDP-D-galactose [cytoplasm] => UDP-D-galactose [Golgi apparatus]
   Genes: COBRAProtein995

Genes: COBRAProtein767, YALI1_E05004g, COBRAProtein995

Subsystem: Transport, golgi